Aliivibrio_salmonicida_A_NWS_MAG_00012_testmultiplegenomes (TheMEMOLab/SalmonMicrobialGenomeAtlas_SMGA): Cholesterol metabolism
Organism: Aliivibrio salmonicida
3 reactions and 2 genes.

- Dimethylallyl diphosphate + Isopentenyl diphosphate → Geranyl diphosphate + Diphosphate in the cytosol. Dimethylallyltranstransferase (EC 2.5.1.1), encoded by Aliivibrio_salmonicida_A_NWS_MAG_00012__testmultiplegenomes.RAST.CDS.1532.
- Geranyl diphosphate + Isopentenyl diphosphate → Farnesyl diphosphate + Diphosphate in the cytosol. Geranyltranstransferase (EC 2.5.1.10), encoded by Aliivibrio_salmonicida_A_NWS_MAG_00012__testmultiplegenomes.RAST.CDS.1532.
- Farnesyl diphosphate + Isopentenyl diphosphate → Diphosphate + trans,trans,cis-Geranylgeranyl diphosphate in the cytosol. Farnesyltranstransferase (Trans, Trans, Cis-Geranylgeranyl Diphosphate-Generating) (EC 2.5.1.-), encoded by Aliivibrio_salmonicida_A_NWS_MAG_00012__testmultiplegenomes.RAST.CDS.321.

Genes: Aliivibrio_salmonicida_A_NWS_MAG_00012__testmultiplegenomes.RAST.CDS.1532, Aliivibrio_salmonicida_A_NWS_MAG_00012__testmultiplegenomes.RAST.CDS.321